L-serine degradation in an organism or community that the file does not name
Subsystem of filtered-Reactions.tbl (DriesClose/Validation-PaRMMoSaHN), a genome-scale metabolic model of an organism or community that the file does not name. It holds 3 reactions and 1 gene.

1. L-serine ammonia-lyase, EC 4.3.1.17, 4.2.1.13
   L-Serine -> Pyruvate + NH3  (cytosol)
   Genes: HFBJIN_08455

2. L-Serine hydro-lyase (deaminating), EC 4.3.1.17, 4.2.1.13
   L-Serine <-> H2O + Dehydroalanine  (cytosol)
   Genes: HFBJIN_08455

3. 2-Aminoacrylate aminohydrolase, EC 4.3.1.17, 4.2.1.13
   H2O + Dehydroalanine -> Pyruvate + NH3  (cytosol)
   Genes: HFBJIN_08455